# Cardiolipin Biosynthesis CL(22:5(4Z,7Z,10Z,13Z,16Z)/18:0/18:2(9Z,12Z)/20:4(5Z,8Z,11Z,14Z)) (SMP0238950)

Organism: Homo sapiens
Category: Metabolite Pathway / Metabolic

## Reactions among these elements
1. Dihydroxyacetone phosphate + NADH => Glycerol 3-phosphate + NAD; enzyme: Glycerol-3-phosphate dehydrogenase [NAD(+)], cytoplasmic (GPD1)
2. Osbondoyl-CoA + Glycerol 3-phosphate => Coenzyme A + LysoPA(22:5(4Z,7Z,10Z,13Z,16Z)/0:0); enzyme: Glycerol-3-phosphate acyltransferase (GPAM)
3. LysoPA(22:5(4Z,7Z,10Z,13Z,16Z)/0:0) + Stearoyl-CoA => PA(22:5(4Z,7Z,10Z,13Z,16Z)/18:0) + Coenzyme A; enzyme: 1-Acyl-sn-glycerol-3-phosphate acyltransferase epsilon (AGPAT5)
4. Cytidine triphosphate + PA(22:5(4Z,7Z,10Z,13Z,16Z)/18:0) => Pyrophosphate + CDP-DG(22:5(4Z,7Z,10Z,13Z,16Z)/18:0); enzyme: Phosphatidate cytidylyltransferase 2 (CDS2)
5. CDP-DG(22:5(4Z,7Z,10Z,13Z,16Z)/18:0) + Glycerol 3-phosphate => PGP(22:5(4Z,7Z,10Z,13Z,16Z)/18:0) + Cytidine monophosphate; enzyme: CDP-diacylglycerol--glycerol-3-phosphate 3-phosphatidyltransferase, mitochondrial (PGS1)

## Proteins
Glycerol-3-phosphate dehydrogenase [NAD(+)], cytoplasmic (GPD1, P21695); 1-Acyl-sn-glycerol-3-phosphate acyltransferase epsilon (AGPAT5, Q9NUQ2); Phosphatidate cytidylyltransferase 2 (CDS2, O95674); CDP-diacylglycerol--glycerol-3-phosphate 3-phosphatidyltransferase, mitochondrial (PGS1, Q32NB8); Phosphatidylglycerophosphatase and protein-tyrosine phosphatase 1 (PTPMT1, Q8WUK0); Cardiolipin synthase (CRLS1, Q9UJA2); Glycerol-3-phosphate acyltransferase

## Genes in the diagram
GPAM

## Metabolites
CDP-DG(18:2(9Z,12Z)/20:4(5Z,8Z,11Z,14Z)); CDP-DG(22:5(4Z,7Z,10Z,13Z,16Z)/18:0); Coenzyme A; Cytidine monophosphate; Cytidine triphosphate; Dihydroxyacetone phosphate; Glycerol 3-phosphate; Hydrogen Ion; LysoPA(22:5(4Z,7Z,10Z,13Z,16Z)/0:0); NAD; NADH; Osbondoyl-CoA; PA(22:5(4Z,7Z,10Z,13Z,16Z)/18:0); PG(16:0/16:0); PGP(22:5(4Z,7Z,10Z,13Z,16Z)/18:0); Phosphate; Pyrophosphate; Stearoyl-CoA; Water

## Summary
Cardiolipin (CL) is an important component of the inner mitochondrial membrane where it constitutes about 20% of the total lipid composition. It is essential for the optimal function of numerous enzymes that are involved in mitochondrial energy metabolism (Wikipedia). Cardiolipin biosynthesis occurs mainly in the mitochondria, but there also exists an alternative synthesis route for CDP-diacylglycerol that takes place in the endoplasmic reticulum. This second route may supplement this pathway. All membrane-localized enzymes are coloured dark green in the image. First, dihydroxyacetone phosphate (or glycerone phosphate) from glycolysis is used by the cytosolic enzyme glycerol-3-phosphate dehydrogenase [NAD(+)] to synthesize sn-glycerol 3-phosphate. Second, the mitochondrial outer membrane enzyme glycerol-3-phosphate acyltransferase esterifies an acyl-group to the sn-1 position of sn-glycerol 3-phosphate to form 1-acyl-sn-glycerol 3-phosphate (lysophosphatidic acid or LPA). Third, the enzyme 1-acyl-sn-glycerol-3-phosphate acyltransferase converts LPA into phosphatidic acid (PA or 1,2-diacyl-sn-glycerol 3-phosphate) by esterifying an acyl-group to the sn-2 position of the glycerol backbone. PA is then transferred to the inner mitochondrial membrane to continue cardiolipin synthesis. Fourth, magnesium-dependent phosphatidate cytidylyltransferase catalyzes the conversion of PA into CDP-diacylglycerol. Fifth, CDP-diacylglycerol--glycerol-3-phosphate 3-phosphatidyltransferase synthesizes phosphatidylglycerophosphate (PGP). Sixth, phosphatidylglycerophosphatase and protein-tyrosine phosphatase dephosphorylates PGP to form phosphatidylglycerol (PG). Last, cardiolipin synthase catalyzes the synthesis of cardiolipin by transferring a phosphatidyl group from a second CDP-diacylglycerol to PG. It requires a divalent metal cation cofactor.

## References
PMID 16678169, PMID 21173190, PMID 22409430, PMID 18238778, PMID 16460752, PMID 24549054, PMID 7772607, PMID 14702039, PMID 17974005